Pathway: Ascorbate and aldarate metabolism - Escherichia coli O83:H1 NRG 857C (AIEC)
KEGG pathway eln00053
Organism: Escherichia coli O83:H1 NRG 857C (AIEC) (Prokaryotes > Bacteria > Enterobacteria > Escherichia)
Genes are placed on KEGG's reference pathway by orthology. The organism may not use every step.
Class: Metabolism > Carbohydrate metabolism

## Ascorbate degradation, ascorbate => D-xylulose-5P (module M00550, complete in this genome)
(1) Ascorbate => L-Ascorbate 6-phosphate. Protein N(pi)-phospho-L-histidine + Ascorbate <=> Protein histidine + L-Ascorbate 6-phosphate (R07671, EC 2.7.1.194). Catalysed by ascorbate PTS system EIIA or EIIAB component: NRG857_21320; ascorbate PTS system EIIB component: NRG857_21315; ascorbate PTS system EIIC component: ulaA (NRG857_21310).
(2) L-Ascorbate 6-phosphate => 3-Dehydro-L-gulonate 6-phosphate. L-Ascorbate 6-phosphate + H2O <=> 3-Dehydro-L-gulonate 6-phosphate (R07677, EC 3.1.1.-). Catalysed by L-ascorbate 6-phosphate lactonase: NRG857_21305.
(3) 3-Dehydro-L-gulonate 6-phosphate => L-Xylulose 5-phosphate. 3-Dehydro-L-gulonate 6-phosphate + H+ <=> L-Xylulose 5-phosphate + CO2 (R07125, EC 4.1.1.85). Catalysed by 3-dehydro-L-gulonate-6-phosphate decarboxylase: sgbH (NRG857_17835), ulaD (NRG857_21325).
(4) L-Xylulose 5-phosphate => L-Ribulose 5-phosphate. L-Ribulose 5-phosphate <=> L-Xylulose 5-phosphate (R03244, EC 5.1.3.22). Catalysed by L-ribulose-5-phosphate 3-epimerase: NRG857_17840, NRG857_21330.
(5) L-Ribulose 5-phosphate <=> D-Xylulose 5-phosphate (R05850, EC 5.1.3.4). Catalysed by L-ribulose-5-phosphate 4-epimerase: araD (NRG857_00315), sgbE (NRG857_17845), sgaE (NRG857_21335).

## Further reactions
* UDP-glucose => UDP-glucuronate. UDP-glucose + H2O + 2 NAD+ <=> UDP-glucuronate + 2 NADH + 2 H+ (R00286, EC 1.1.1.22). Catalysed by UDPglucose 6-dehydrogenase: NRG857_10340.
* beta-D-Glucuronoside => D-Glucuronate. H2O + beta-D-Glucuronoside <=> D-Glucuronate + Alcohol (R01478, EC 3.2.1.31). Catalysed by beta-glucuronidase: NRG857_08100.
* D-Glucarate <=> 5-Dehydro-4-deoxy-D-glucarate. D-Glucarate <=> 5-Dehydro-4-deoxy-D-glucarate + H2O (R02752, EC 4.2.1.40). Catalysed by glucarate dehydratase: NRG857_13645.
* 5-Dehydro-4-deoxy-D-glucarate <=> 2-Hydroxy-3-oxopropanoate + Pyruvate. 5-Dehydro-4-deoxy-D-glucarate <=> Pyruvate + 2-Hydroxy-3-oxopropanoate (R02754, EC 4.1.2.20). Catalysed by 2-dehydro-3-deoxyglucarate aldolase: NRG857_15525.
* 2-Hydroxy-3-oxopropanoate + Pyruvate <=> 2-Dehydro-3-deoxy-D-glucarate (R03277, EC 4.1.2.20). Catalysed by 2-dehydro-3-deoxyglucarate aldolase: NRG857_15525.
* D-Glucarate <=> 2-Dehydro-3-deoxy-D-glucarate. D-Glucarate <=> 2-Dehydro-3-deoxy-D-glucarate + H2O (R08056, EC 4.2.1.40). Catalysed by glucarate dehydratase: NRG857_13645.
* L-Galactonate => D-Tagaturonate. L-Galactonate + NAD+ <=> D-Tagaturonate + NADH + H+ (R12146, EC 1.1.1.414). Catalysed by L-galactonate 5-dehydrogenase: NRG857_22035.
* 3-Dehydro-L-gulonate <=> (4R,5S)-4,5,6-Trihydroxy-2,3-dioxohexanoate. 3-Dehydro-L-gulonate + NAD+ <=> (4R,5S)-4,5,6-Trihydroxy-2,3-dioxohexanoate + NADH + H+ (R02637, EC 1.1.1.130). Catalysed by 3-dehydro-L-gulonate 2-dehydrogenase: NRG857_17800.
* 3-Dehydro-L-gulonate <=> (4R,5S)-4,5,6-Trihydroxy-2,3-dioxohexanoate. 3-Dehydro-L-gulonate + NADP+ <=> (4R,5S)-4,5,6-Trihydroxy-2,3-dioxohexanoate + NADPH + H+ (R02639, EC 1.1.1.130). Catalysed by 3-dehydro-L-gulonate 2-dehydrogenase: NRG857_17800.
* D-Galactarate <=> 5-Dehydro-4-deoxy-D-glucarate. D-Galactarate <=> 5-Dehydro-4-deoxy-D-glucarate + H2O (R05608, EC 4.2.1.42). Catalysed by galactarate dehydratase: NRG857_15535.
* 3-Dehydro-L-gulonate => 3-Dehydro-L-gulonate 6-phosphate. 3-Dehydro-L-gulonate + ATP <=> 3-Dehydro-L-gulonate 6-phosphate + ADP (R07127, EC 2.7.1.53). Catalysed by L-xylulokinase: NRG857_17830.

## Modules complete in this genome
* Ascorbate degradation, ascorbate => D-xylulose-5P (M00550)
